One subsystem of BA (cumbof/muODE), a genome-scale metabolic model of an organism or community that the file does not name: 3 reactions and 4 genes.

- MTTL + O-Acetyl-L-homoserine -> H+ + L-Methionine + Acetate in the cytosol. O-acetyl-L-homoserine:methanethiol 3-amino-3-carboxypropyltransferase (EC 2.5.1.49), encoded by AP009256_1_431 or AP009256_1_508 or AP009256_1_618.
- O-Acetyl-L-homoserine + H2S -> Acetate + Homocysteine in the cytosol. O-acetyl-L-homoserine:hydrogen sulfide S-(3-amino-3-carboxypropyl)transferase (EC 2.5.1.49), encoded by AP009256_1_431 or AP009256_1_508 or AP009256_1_618.
- O-Acetyl-L-serine + H2S2O3 + trdrd -> H+ + Acetate + L-Cysteine + Sulfite + trdox in the cytosol. O3-acetyl-L-serine:thiosulfate 2-amino-2-carboxyethyltransferase (reducing, L-cysteine-forming) (EC 2.5.1.49), encoded by AP009256_1_431 or AP009256_1_507 or AP009256_1_508 or AP009256_1_618.

Subsystem: S-methyl-5-thio-alpha-D-ribose 1-phosphate degradation III